SRR9220488.asm1 (Gibbons-Lab/2021_microbiome_course_data): Metabolite Repair
Organism: an organism or community that the file does not name
8 reactions and 2 genes.
The model file names no subsystems; reactions are grouped by the subsystem or pathway that their identifiers have in BiGG, VMH, KEGG or MetaCyc, so a group may be only a fragment of its pathway.

1. NADH hydratase
   H2O + NADH → (R)-NADHX  (cytosol)
   Genes: k141_554_120 (can also be spontaneous)

2. NADHX epimerase
   Adenosine 5'-(3-{5-[(2S)-5-carbamoyl-2-hydroxy-3,4-dihydropyridin-1-yl]-5-deoxy-?-D-ribofuranosyl} dihydrogen diphosphate) ⇌ (R)-NADHX  (cytosol)
   Genes: k141_267_31

3. NADH hydratase
   H2O + NADH → Adenosine 5'-(3-{5-[(2S)-5-carbamoyl-2-hydroxy-3,4-dihydropyridin-1-yl]-5-deoxy-?-D-ribofuranosyl} dihydrogen diphosphate)  (cytosol)
   Genes: k141_554_120 (can also be spontaneous)

4. NADHX dehydratase
   ADP + Adenosine 5'-(3-{5-[(2S)-5-carbamoyl-2-hydroxy-3,4-dihydropyridin-1-yl]-5-deoxy-?-D-ribofuranosyl} dihydrogen diphosphate) → AMP + H+ + NADH + Phosphate  (cytosol)
   Genes: k141_267_31

5. NADPH hydratase
   H2O + NADPH → (R)-NADPHX  (cytosol)
   Genes: k141_554_120 (can also be spontaneous)

6. NADPHX epimerase
   (R)-NADPHX ⇌ (S)-NADPHX  (cytosol)
   Genes: k141_267_31

7. NADPHX dehydratase
   ADP + (S)-NADPHX → AMP + H+ + NADPH + Phosphate  (cytosol)
   Genes: k141_267_31

8. NADPH hydratase
   H2O + NADPH → (S)-NADPHX  (cytosol)
   Genes: k141_554_120 (can also be spontaneous)

Genes: k141_554_120, k141_267_31